Fluorobenzoate degradation in Rhodopseudomonas palustris (strain HaA2)
Subsystem of Path2Models BMID000000140703, a genome-scale metabolic model of Rhodopseudomonas palustris (strain HaA2). It holds 3 reactions and 3 genes.
The model assigns no subsystems; reactions are grouped by the KEGG pathway of their KEGG reaction, so a group may be only a fragment of its pathway. Arrows are two-way because the pipeline did not curate directions.

reaction | equation | compartment | EC | gene rule | PMID
MNXR60665_i: 4-fluoromuconolactone lactonohydrolase | H2O + 4-Fluoromuconolactone ⇌ 2 H(+) + maleylacetate + fluoride | intracellular | 3.1.1.45 | RPB_1202 | -
MNXR60664_i: 5-fluoromuconolactone lactonohydrolase | H2O + 5-Fluoromuconolactone ⇌ 2 H(+) + maleylacetate + fluoride | intracellular | 3.1.1.45 | RPB_1202 | -
MNXR44219_i: 3,5-dibromo-4-hydroxybenzamide hydro-lyase (nitrile-forming) | H2O + 3,5-dibromo-4-oxidobenzonitrile(1-) ⇌ 3,5-Dibromo-4-hydroxybenzamide | intracellular | 4.2.1.84 | RPB_2704 or RPB_2705 | -